One subsystem of B_wexlerae (DriesClose/Validation-PaRMMoSaHN), a genome-scale metabolic model of an organism or community that the file does not name: 3 reactions and 3 genes.

- ATP + L-Aspartate ⇌ ADP + 4-Phospho-L-aspartate in the cytosol. ATP:L-aspartate 4-phosphotransferase (EC 2.7.2.4), encoded by KMAKEL_11755. KEGG R00480; MetaNetX MNXR96085.
- Phosphate + NADP + L-Aspartate4-semialdehyde ⇌ H+ + NADPH + 4-Phospho-L-aspartate in the cytosol. L-Aspartate-4-semialdehyde:NADP+ oxidoreductase (phosphorylating) (EC 1.2.1.11), encoded by KMAKEL_01320. KEGG R02291; MetaNetX MNXR96039.
- L-Glutamate + L-Aspartate4-semialdehyde ⇌ 2-Oxoglutarate + L-2,4-Diaminobutyrate in the cytosol. L-2,4-diaminobutyrate:2-oxoglutarate 4-aminotransferase (EC 2.6.1.76), encoded by KMAKEL_05580. KEGG R06977; MetaNetX MNXR97074.

Genes: KMAKEL_11755, KMAKEL_01320, KMAKEL_05580

Subsystem: norspermidine biosynthesis